KBase model GCF_000008765.1: Transport
Organism: Clostridium acetobutylicum ATCC 824
61 reactions and 58 genes.
The model file names no subsystems; reactions are grouped by the subsystem or pathway that their identifiers have in BiGG, VMH, KEGG or MetaCyc, so a group may be only a fragment of its pathway.

1. L-methionine R-oxide transport via ABC system
   H2O [cytosol] + ATP [cytosol] + L-methionine R-oxide [extracellular space] => ADP [cytosol] + Phosphate [cytosol] + H+ [cytosol] + L-methionine R-oxide [cytosol]
   Genes: CA_C0986 and CA_C0985

2. Lead (Pb+2) ABC transporter
   H2O [cytosol] + ATP [cytosol] + Pb [cytosol] => ADP [cytosol] + Phosphate [cytosol] + H+ [cytosol] + Pb [extracellular space]
   Genes: CA_C3655

3. glycine transport in/out via proton symport, EC 2.A.3.1.-
   Glycine [extracellular space] + H+ [extracellular space] <=> Glycine [cytosol] + H+ [cytosol]
   Genes: CA_C1472

4. oligopeptide-transporting ATPase, EC 3.6.3.23, 3.A.1.5.-
   H2O [cytosol] + ATP [cytosol] + L-alanylglycine [extracellular space] => ADP [cytosol] + Phosphate [cytosol] + H+ [cytosol] + L-alanylglycine [cytosol]
   Genes: (CA_C3628 and CA_C3183 and CA_C3635 and CA_C0180 and CA_C3641) or (CA_C3181 and CA_C0178 and CA_C2374 and CA_C3637 and CA_C3630 and CA_C3643) or (CA_C3182 and CA_C3636 and CA_C3629 and CA_C0179 and CA_C3642) or (CA_C2667 and CA_C3632 and CA_C3640 and CA_C0176 and CA_C3634 and CA_C3179)

5. Dipeptide transport via ABC system (ala-thr), EC 3.A.1.5.-
   H2O [cytosol] + ATP [cytosol] + ala-L-Thr-L [extracellular space] => ADP [cytosol] + Phosphate [cytosol] + H+ [cytosol] + ala-L-Thr-L [cytosol]
   Genes: (CA_C3628 and CA_C3183 and CA_C3635 and CA_C0180 and CA_C3641) or (CA_C3181 and CA_C0178 and CA_C2374 and CA_C3637 and CA_C3630 and CA_C3643) or (CA_C3182 and CA_C3636 and CA_C3629 and CA_C0179 and CA_C3642) or (CA_C2667 and CA_C3632 and CA_C3640 and CA_C0176 and CA_C3634 and CA_C3179)

6. phosphate ABC transporter permease protein
   PPi [cytosol] + H+ [cytosol] => PPi [extracellular space] + H+ [extracellular space]
   Genes: CA_C3093

7. Dipeptide transport via ABC system (ala-glu), EC 3.A.1.5.-
   H2O [cytosol] + ATP [cytosol] + ala-L-glu-L [extracellular space] => ADP [cytosol] + Phosphate [cytosol] + H+ [cytosol] + ala-L-glu-L [cytosol]
   Genes: (CA_C3183 and CA_C3628 and CA_C3635 and CA_C0180 and CA_C3641) or (CA_C3181 and CA_C0178 and CA_C2374 and CA_C3637 and CA_C3630 and CA_C3643) or (CA_C3182 and CA_C3636 and CA_C3629 and CA_C0179 and CA_C3642) or (CA_C2667 and CA_C3640 and CA_C3632 and CA_C0176 and CA_C3634 and CA_C3179)

8. salicin transport via PEP:Pyr PTS
   Phosphoenolpyruvate [cytosol] + Salicin [extracellular space] <=> Pyruvate [cytosol] + Salicin-6P [cytosol]
   Genes: CA_C3087 and CA_C1407

9. Lactose transport via PEP:Pyr PTS
   Phosphoenolpyruvate [cytosol] + LACT [extracellular space] <=> Pyruvate [cytosol] + Lactose-6-phosphate [cytosol]
   Genes: CA_C2964 or CA_C2965 or CA_C2964

10. Branched chain amino acid:H+ symporter (Leucine)
   H+ [extracellular space] + L-Leucine [extracellular space] <=> H+ [cytosol] + L-Leucine [cytosol]
   Genes: CA_C1610

11. oligopeptide-transporting ATPase, EC 3.6.3.23, 3.A.1.5.-
   H2O [cytosol] + ATP [cytosol] + Cys-Gly [extracellular space] => ADP [cytosol] + Phosphate [cytosol] + H+ [cytosol] + Cys-Gly [cytosol]
   Genes: (CA_C3183 and CA_C3628 and CA_C3635 and CA_C0180 and CA_C3641) or (CA_C3181 and CA_C0178 and CA_C2374 and CA_C3637 and CA_C3630 and CA_C3643) or (CA_C3182 and CA_C3636 and CA_C3629 and CA_C0179 and CA_C3642) or (CA_C2667 and CA_C3632 and CA_C3640 and CA_C0176 and CA_C3634 and CA_C3179)

12. Ammonia transport via diffusion
   NH3 [extracellular space] <=> NH3 [cytosol]
   Genes: CA_C0682

13. oligopeptide-transporting ATPase, EC 3.6.3.23, 3.A.1.5.-
   H2O [cytosol] + ATP [cytosol] + Gly-Met [extracellular space] => ADP [cytosol] + Phosphate [cytosol] + H+ [cytosol] + Gly-Met [cytosol]
   Genes: (CA_C3183 and CA_C3628 and CA_C3635 and CA_C0180 and CA_C3641) or (CA_C3181 and CA_C0178 and CA_C2374 and CA_C3637 and CA_C3630 and CA_C3643) or (CA_C3182 and CA_C3636 and CA_C3629 and CA_C0179 and CA_C3642) or (CA_C2667 and CA_C3640 and CA_C3632 and CA_C0176 and CA_C3634 and CA_C3179)

14. Choline ABC transport
   H2O [cytosol] + ATP [cytosol] + Choline sulfate [extracellular space] => ADP [cytosol] + Phosphate [cytosol] + H+ [cytosol] + Choline sulfate [cytosol]
   Genes: CA_C2850

15. oligopeptide-transporting ATPase, EC 3.6.3.23, 3.A.1.5.-
   H2O [cytosol] + ATP [cytosol] + ala-L-asp-L [extracellular space] => ADP [cytosol] + Phosphate [cytosol] + H+ [cytosol] + ala-L-asp-L [cytosol]
   Genes: (CA_C3628 and CA_C3183 and CA_C3635 and CA_C0180 and CA_C3641) or (CA_C3181 and CA_C0178 and CA_C2374 and CA_C3637 and CA_C3630 and CA_C3643) or (CA_C3182 and CA_C3636 and CA_C3629 and CA_C0179 and CA_C3642) or (CA_C2667 and CA_C3640 and CA_C3632 and CA_C0176 and CA_C3634 and CA_C3179)

16. Branched chain amino acid:H+ symporter (Isoleucine)
   H+ [extracellular space] + L-Isoleucine [extracellular space] <=> H+ [cytosol] + L-Isoleucine [cytosol]
   Genes: CA_C1610

17. Gly-Phe ABC transporters, EC 3.A.1.5.-
   H2O [cytosol] + ATP [cytosol] + Gly-Phe [extracellular space] => ADP [cytosol] + Phosphate [cytosol] + H+ [cytosol] + Gly-Phe [cytosol]
   Genes: (CA_C3628 and CA_C3183 and CA_C3635 and CA_C0180 and CA_C3641) or (CA_C3181 and CA_C0178 and CA_C2374 and CA_C3637 and CA_C3630 and CA_C3643) or (CA_C3182 and CA_C3636 and CA_C3629 and CA_C0179 and CA_C3642) or (CA_C2667 and CA_C3640 and CA_C3632 and CA_C0176 and CA_C3634 and CA_C3179)

18. D-serine transport via proton symport, EC 2.A.3.1.-
   H+ [extracellular space] + D-Serine [extracellular space] <=> H+ [cytosol] + D-Serine [cytosol]
   Genes: CA_C1472

19. SERt2, EC 2.A.42.-.-
   L-Serine [extracellular space] + H+ [extracellular space] <=> L-Serine [cytosol] + H+ [cytosol]
   Genes: CA_C1472

20. ferrichrome transport via ABC system
   H2O [cytosol] + ATP [cytosol] + Ferrichrome [extracellular space] => ADP [cytosol] + Phosphate [cytosol] + H+ [cytosol] + Ferrichrome [cytosol]
   Genes: CA_C0788

21. Aspartate-H+ symport
   L-Aspartate [extracellular space] + H+ [extracellular space] <=> L-Aspartate [cytosol] + H+ [cytosol]
   Genes: CA_C1783

22. Gly-Cys ABC transporters, EC 3.A.1.5.-
   H2O [cytosol] + ATP [cytosol] + Gly-Cys [extracellular space] => ADP [cytosol] + Phosphate [cytosol] + H+ [cytosol] + Gly-Cys [cytosol]
   Genes: (CA_C3628 and CA_C3183 and CA_C3635 and CA_C0180 and CA_C3641) or (CA_C3181 and CA_C0178 and CA_C2374 and CA_C3637 and CA_C3630 and CA_C3643) or (CA_C3182 and CA_C3636 and CA_C3629 and CA_C0179 and CA_C3642) or (CA_C2667 and CA_C3640 and CA_C3632 and CA_C0176 and CA_C3634 and CA_C3179)

23. oligopeptide-transporting ATPase, EC 3.6.3.23, 3.A.1.5.-
   H2O [cytosol] + ATP [cytosol] + Gly-Gln [extracellular space] => ADP [cytosol] + Phosphate [cytosol] + H+ [cytosol] + Gly-Gln [cytosol]
   Genes: (CA_C3183 and CA_C3628 and CA_C3635 and CA_C0180 and CA_C3641) or (CA_C3181 and CA_C0178 and CA_C2374 and CA_C3637 and CA_C3630 and CA_C3643) or (CA_C3182 and CA_C3636 and CA_C3629 and CA_C0179 and CA_C3642) or (CA_C2667 and CA_C3632 and CA_C3640 and CA_C0176 and CA_C3634 and CA_C3179)

24. riboflavin transport in via proton symport
   H+ [extracellular space] + Riboflavin [extracellular space] <=> H+ [cytosol] + Riboflavin [cytosol]
   Genes: CA_C2841

25. ATP phosphohydrolase (vitamin B12-importing), EC 3.6.3.33
   H2O [cytosol] + ATP [cytosol] + Vitamin B12r [extracellular space] => ADP [cytosol] + Phosphate [cytosol] + H+ [cytosol] + Vitamin B12r [cytosol]
   Genes: CA_C2443 and CA_C2441 and CA_C2442 and CA_C1990

26. D-alanine transport via proton symport, EC 2.A.3.1.-
   H+ [extracellular space] + D-Alanine [extracellular space] <=> H+ [cytosol] + D-Alanine [cytosol]
   Genes: CA_C1472 or CA_C1472

27. Na+/malate symporter
   L-Malate [extracellular space] + Na+ [extracellular space] <=> L-Malate [cytosol] + Na+ [cytosol]
   Genes: CA_C1590

28. Maltose permease MAL31, EC 2.A.56.-.-
   H+ [extracellular space] + L-Malate [extracellular space] <=> H+ [cytosol] + L-Malate [cytosol]
   Genes: CA_C1590

29. Inorganic phosphate transporter, EC 2.A.20.-.-
   Phosphate [cytosol] + H+ [cytosol] => Phosphate [extracellular space] + H+ [extracellular space]
   Genes: CA_C3093

30. ZN2t4
   Zn2+ [cytosol] + H+ [extracellular space] + K+ [extracellular space] <=> Zn2+ [extracellular space] + H+ [cytosol] + K+ [cytosol]
   Genes: CA_C0087 and CA_C2540

31. L-tryptophan transport in via proton symport, EC 2.A.3.1.-
   L-Tryptophan [extracellular space] + H+ [extracellular space] <=> L-Tryptophan [cytosol] + H+ [cytosol]
   Genes: CA_C3617

32. Gly-Try ABC transporters, EC 3.A.1.5.-
   H2O [cytosol] + ATP [cytosol] + Gly-Tyr [extracellular space] => ADP [cytosol] + Phosphate [cytosol] + H+ [cytosol] + Gly-Tyr [cytosol]
   Genes: (CA_C3183 and CA_C3628 and CA_C3635 and CA_C0180 and CA_C3641) or (CA_C3181 and CA_C0178 and CA_C2374 and CA_C3637 and CA_C3630 and CA_C3643) or (CA_C3182 and CA_C3636 and CA_C3629 and CA_C0179 and CA_C3642) or (CA_C2667 and CA_C3632 and CA_C3640 and CA_C0176 and CA_C3634 and CA_C3179)

33. Proton sodium antiport
   H+ [cytosol] + Na+ [extracellular space] <=> H+ [extracellular space] + Na+ [cytosol]
   Genes: (CA_C0444 and CA_P0140) or (CA_C0444 and CA_C0744 and CA_P0140)

34. cobalt transport in/out via permease (no H+)
   Co2+ [cytosol] <=> Co2+ [extracellular space]
   Genes: CA_C0294 and CA_C1852

35. L-methionine S-oxide transport via ABC system
   H2O [cytosol] + ATP [cytosol] + L-Methionine S-oxide [extracellular space] => ADP [cytosol] + Phosphate [cytosol] + H+ [cytosol] + L-Methionine S-oxide [cytosol]
   Genes: CA_C0986 and CA_C0985

36. chlorideion transport out via diffusion
   Cl- [cytosol] <=> Cl- [extracellular space]
   Genes: CA_C0442

37. Transport of a-ketoglutarate, extracellular, EC 2.A.1.6.-
   2-Oxoglutarate [extracellular space] + H+ [extracellular space] <=> 2-Oxoglutarate [cytosol] + H+ [cytosol]
   Genes: CA_C1590

38. oligopeptide-transporting ATPase, EC 3.6.3.23, 3.A.1.5.-
   H2O [cytosol] + ATP [cytosol] + Ala-Leu [extracellular space] => ADP [cytosol] + Phosphate [cytosol] + H+ [cytosol] + Ala-Leu [cytosol]
   Genes: (CA_C3628 and CA_C3183 and CA_C3635 and CA_C0180 and CA_C3641) or (CA_C3181 and CA_C0178 and CA_C2374 and CA_C3637 and CA_C3630 and CA_C3643) or (CA_C3182 and CA_C3636 and CA_C3629 and CA_C0179 and CA_C3642) or (CA_C2667 and CA_C3632 and CA_C3640 and CA_C0176 and CA_C3634 and CA_C3179)

39. cadminum transport out via antiport
   H+ [extracellular space] + K+ [extracellular space] + Cd2+ [cytosol] <=> H+ [cytosol] + K+ [cytosol] + Cd2+ [extracellular space]
   Genes: CA_C0087 and CA_C2540

40. ethanolamine transport in/out via proton symport, EC 2.A.3.5.-
   H+ [extracellular space] + Aminoethanol [extracellular space] <=> H+ [cytosol] + Aminoethanol [cytosol]
   Genes: CA_C2719

41. oligopeptide-transporting ATPase, EC 3.6.3.23
   H2O [cytosol] + ATP [cytosol] + gly-asp-L [extracellular space] => ADP [cytosol] + Phosphate [cytosol] + H+ [cytosol] + gly-asp-L [cytosol]
   Genes: (CA_C3628 and CA_C3183 and CA_C3635 and CA_C0180 and CA_C3641) or (CA_C3181 and CA_C0178 and CA_C2374 and CA_C3637 and CA_C3630 and CA_C3643) or (CA_C3182 and CA_C3636 and CA_C3629 and CA_C0179 and CA_C3642) or (CA_C2667 and CA_C3640 and CA_C3632 and CA_C0176 and CA_C3634 and CA_C3179)

42. Hypoxanthine ion-coupled transport
   H+ [extracellular space] + HYXN [extracellular space] <=> H+ [cytosol] + HYXN [cytosol]
   Genes: CA_C2772 and CA_C2820

43. Dipeptide transport via ABC system (gly-pro-L), EC 3.A.1.5.-
   H2O [cytosol] + ATP [cytosol] + gly-pro-L [extracellular space] => ADP [cytosol] + Phosphate [cytosol] + H+ [cytosol] + gly-pro-L [cytosol]
   Genes: (CA_C3628 and CA_C3183 and CA_C3635 and CA_C0180 and CA_C3641) or (CA_C3181 and CA_C0178 and CA_C2374 and CA_C3637 and CA_C3630 and CA_C3643) or (CA_C3182 and CA_C3636 and CA_C3629 and CA_C0179 and CA_C3642) or (CA_C2667 and CA_C3632 and CA_C3640 and CA_C0176 and CA_C3634 and CA_C3179)

44. Gly-Leu ABC transporters, EC 3.A.1.5.-
   H2O [cytosol] + ATP [cytosol] + Gly-Leu [extracellular space] => ADP [cytosol] + Phosphate [cytosol] + H+ [cytosol] + Gly-Leu [cytosol]
   Genes: (CA_C3183 and CA_C3628 and CA_C3635 and CA_C0180 and CA_C3641) or (CA_C3181 and CA_C0178 and CA_C2374 and CA_C3637 and CA_C3630 and CA_C3643) or (CA_C3182 and CA_C3636 and CA_C3629 and CA_C0179 and CA_C3642) or (CA_C2667 and CA_C3632 and CA_C3640 and CA_C0176 and CA_C3634 and CA_C3179)

45. Biotin ABC transporter
   H2O [cytosol] + ATP [cytosol] + BIOT [extracellular space] => ADP [cytosol] + Phosphate [cytosol] + H+ [cytosol] + BIOT [cytosol]
   Genes: CA_C1360 and CA_C0211 and CA_C3456

46. O2 transport via diffusion
   O2 [extracellular space] <=> O2 [cytosol]

47. Vitamin ABC transport
   H2O [cytosol] + ATP [cytosol] + Vitamin B12 [extracellular space] => ADP [cytosol] + Phosphate [cytosol] + H+ [cytosol] + Vitamin B12 [cytosol]
   Genes: CA_C2441 and CA_C1990 and CA_C2442 and CA_C2443

48. Dipeptide transport via ABC system (gly-glu)
   H2O [cytosol] + ATP [cytosol] + gly-glu-L [extracellular space] => ADP [cytosol] + Phosphate [cytosol] + H+ [cytosol] + gly-glu-L [cytosol]
   Genes: (CA_C3628 and CA_C3183 and CA_C3635 and CA_C0180 and CA_C3641) or (CA_C3181 and CA_C0178 and CA_C2374 and CA_C3637 and CA_C3630 and CA_C3643) or (CA_C3182 and CA_C3636 and CA_C3629 and CA_C0179 and CA_C3642) or (CA_C2667 and CA_C3632 and CA_C3640 and CA_C0176 and CA_C3634 and CA_C3179)

49. L-valine transport in via proton symport
   H+ [extracellular space] + L-Valine [extracellular space] <=> H+ [cytosol] + L-Valine [cytosol]
   Genes: CA_C1610

50. oligopeptide-transporting ATPase, EC 3.6.3.23, 3.A.1.5.-
   H2O [cytosol] + ATP [cytosol] + Ala-Gln [extracellular space] => ADP [cytosol] + Phosphate [cytosol] + H+ [cytosol] + Ala-Gln [cytosol]
   Genes: (CA_C3183 and CA_C3628 and CA_C3635 and CA_C0180 and CA_C3641) or (CA_C3181 and CA_C0178 and CA_C2374 and CA_C3637 and CA_C3630 and CA_C3643) or (CA_C3182 and CA_C3636 and CA_C3629 and CA_C0179 and CA_C3642) or (CA_C2667 and CA_C3632 and CA_C3640 and CA_C0176 and CA_C3634 and CA_C3179)

51. Uracil permease, EC 2.A.40.-.-
   H+ [extracellular space] + Uracil [extracellular space] <=> H+ [cytosol] + Uracil [cytosol]
   Genes: CA_C2112

52. Dipeptide transport via ABC system (met-ala), EC 3.A.1.5.-
   H2O [cytosol] + ATP [cytosol] + met-L-ala-L [extracellular space] => ADP [cytosol] + Phosphate [cytosol] + H+ [cytosol] + met-L-ala-L [cytosol]
   Genes: (CA_C3183 and CA_C3628 and CA_C3635 and CA_C0180 and CA_C3641) or (CA_C3181 and CA_C0178 and CA_C2374 and CA_C3637 and CA_C3630 and CA_C3643) or (CA_C3182 and CA_C3636 and CA_C3629 and CA_C0179 and CA_C3642) or (CA_C2667 and CA_C3632 and CA_C3640 and CA_C0176 and CA_C3634 and CA_C3179)

53. Dipeptide transport via ABC system (gly-asn), EC 3.A.1.5.-
   H2O [cytosol] + ATP [cytosol] + gly-asn-L [extracellular space] => ADP [cytosol] + Phosphate [cytosol] + H+ [cytosol] + gly-asn-L [cytosol]
   Genes: (CA_C3628 and CA_C3183 and CA_C3635 and CA_C0180 and CA_C3641) or (CA_C3181 and CA_C0178 and CA_C2374 and CA_C3637 and CA_C3630 and CA_C3643) or (CA_C3182 and CA_C3636 and CA_C3629 and CA_C0179 and CA_C3642) or (CA_C2667 and CA_C3632 and CA_C3640 and CA_C0176 and CA_C3634 and CA_C3179)

54. oligopeptide-transporting ATPase, EC 3.6.3.23, 3.A.1.5.-
   H2O [cytosol] + ATP [cytosol] + Ala-His [extracellular space] => ADP [cytosol] + Phosphate [cytosol] + H+ [cytosol] + Ala-His [cytosol]
   Genes: (CA_C3183 and CA_C3628 and CA_C3635 and CA_C0180 and CA_C3641) or (CA_C3181 and CA_C0178 and CA_C2374 and CA_C3637 and CA_C3630 and CA_C3643) or (CA_C3182 and CA_C3636 and CA_C3629 and CA_C0179 and CA_C3642) or (CA_C2667 and CA_C3632 and CA_C3640 and CA_C0176 and CA_C3634 and CA_C3179)

55. CO2 transporter via diffusion
   CO2 [extracellular space] <=> CO2 [cytosol]

56. sulfate transport in via proton symport, EC 2.A.53.-.-
   Sulfate [extracellular space] + H+ [extracellular space] => Sulfate [cytosol] + H+ [cytosol]

57. transport of 4-hydroxybenzyl alcohol [extraorganism-cytosol](passive)
   4-Hydroxy-benzylalcohol [cytosol] => 4-Hydroxy-benzylalcohol [extracellular space]

58. Copper transport via ABC system
   H2O [cytosol] + ATP [cytosol] + Cu2+ [extracellular space] => ADP [cytosol] + Phosphate [cytosol] + Cu2+ [cytosol] + H+ [cytosol]
   Genes: CA_C3655

59. Copper-transporting ATPase, EC 3.6.3.-, 3.6.3.4, 3.A.3.-.-
   H2O [cytosol] + ATP [cytosol] + Cu2+ [cytosol] => ADP [cytosol] + Phosphate [cytosol] + Cu2+ [extracellular space] + H+ [cytosol]
   Genes: CA_C3655

60. Mg2+-importing ATPase, EC 3.6.3.2, 7.2.2.m
   H2O [cytosol] + ATP [cytosol] + Mg [extracellular space] => ADP [cytosol] + Phosphate [cytosol] + H+ [cytosol] + Mg [cytosol]

61. magnesium transport in/out via permease (no H+), EC 1.A.35.-.-
   Mg [cytosol] <=> Mg [extracellular space]
   Genes: CA_C0294 and CA_C1852

Genes: CA_C0986, CA_C0985, CA_C3655, CA_C1472, CA_C3628, CA_C3183, CA_C3635, CA_C0180, CA_C3641, CA_C3181, CA_C0178, CA_C2374, CA_C3637, CA_C3630, CA_C3643, CA_C3182, CA_C3636, CA_C3629, CA_C0179, CA_C3642, CA_C2667, CA_C3632, CA_C3640, CA_C0176, CA_C3634, CA_C3179, CA_C3093, CA_C3087, CA_C1407, CA_C1610, CA_C0682, CA_C2850, CA_C0788, CA_C1783, CA_C2964, CA_C2965, CA_C2841, CA_C2443, CA_C2441, CA_C2442, CA_C1990, CA_C1590, CA_C0087, CA_C2540, CA_C3617, CA_C0444, CA_P0140, CA_C0744, CA_C0294, CA_C1852, CA_C0442, CA_C2719, CA_C2772, CA_C2820, CA_C1360, CA_C0211, CA_C3456, CA_C2112